One subsystem of 2016_02_25_model (marichards/methanococcus), a genome-scale metabolic model of an organism or community that the file does not name: 13 reactions and 1 gene.

1. 5-methyl-hexanoyl-ACP:malonyl-[acyl-carrier-protein] C-acyltransferase (decarboxylating), EC 2.3.1.0
   H+ + 5-methyl-hexanoyl-ACP + Malonyl-acyl-carrierprotein- => CO2 + ACP + 7-methyl-3-oxo-octanoyl-ACP  (cytosol)
   Genes: mmp1211

2. 4-methyl-3-oxo-hexanoyl-ACP:malonyl-[acyl-carrier-protein] C-acyltransferase (decarboxylating), EC 2.3.1.0
   H+ + Malonyl-acyl-carrierprotein- + 2-methylbutyryl-ACP => CO2 + ACP + 4-methyl-3-oxo-hexanoyl-ACP  (cytosol)
   Genes: mmp1211

3. 9-methyl-decanoyl-ACP:malonyl-[acyl-carrier-protein] C-acyltransferase (decarboxylating), EC 2.3.1.0
   H+ + Malonyl-acyl-carrierprotein- + 9-methyl-decanoyl-ACP => CO2 + ACP + 11-methyl-3-oxo-dodecanoyl-ACP  (cytosol)
   Genes: mmp1211

4. 12-methyl-tetra-decanoyl-ACP:malonyl-[acyl-carrier-protein] C-acyltransferase (decarboxylating), EC 2.3.1.0
   H+ + Malonyl-acyl-carrierprotein- + 12-methyl-tetra-decanoyl-ACP => CO2 + ACP + 14-methyl-3-oxo-hexa-decanoyl-ACP  (cytosol)
   Genes: mmp1211

5. 8-methyl-decanoyl-ACP:malonyl-[acyl-carrier-protein] C-acyltransferase (decarboxylating), EC 2.3.1.0
   H+ + Malonyl-acyl-carrierprotein- + 8-methyl-decanoyl-ACP => CO2 + ACP + 10-methyl-3-oxo-dodecanoyl-ACP  (cytosol)
   Genes: mmp1211

6. 3-methylbutanoyl-ACP:malonyl-[acyl-carrier-protein] C-acyltransferase (decarboxylating), EC 2.3.1.0
   H+ + Malonyl-acyl-carrierprotein- + isovaleryl-ACP => CO2 + ACP + 5-methyl-3-oxo-hexanoyl-ACP  (cytosol)
   Genes: mmp1211

7. 11-methyl-dodecanoyl-ACP:malonyl-[acyl-carrier-protein] C-acyltransferase (decarboxylating), EC 2.3.1.0
   H+ + Malonyl-acyl-carrierprotein- + 11-methyl-dodecanoyl-ACP => CO2 + ACP + 13-methyl-3-oxo-tetra-decanoyl-ACP  (cytosol)
   Genes: mmp1211

8. 13-methyl-tetra-decanoyl-ACP:malonyl-[acyl-carrier-protein] C-acyltransferase (decarboxylating), EC 2.3.1.0
   H+ + Malonyl-acyl-carrierprotein- + 13-methyl-tetra-decanoyl-ACP => CO2 + ACP + 15-methyl-3-oxo-hexa-decanoyl-ACP  (cytosol)
   Genes: mmp1211

9. 7-methyl-octanoyl-ACP:malonyl-[acyl-carrier-protein] C-acyltransferase (decarboxylating), EC 2.3.1.0
   H+ + Malonyl-acyl-carrierprotein- + 7-methyl-octanoyl-ACP => CO2 + ACP + 9-methyl-3-oxo-decanoyl-ACP  (cytosol)
   Genes: mmp1211

10. 6-methyl-octanoyl-ACP:malonyl-[acyl-carrier-protein] C-acyltransferase (decarboxylating), EC 2.3.1.0
   H+ + Malonyl-acyl-carrierprotein- + 6-methyl-octanoyl-ACP => CO2 + ACP + 8-methyl-3-oxo-decanoyl-ACP  (cytosol)
   Genes: mmp1211

11. CoA:apo-[acyl-carrier-protein] pantetheinephosphotransferase, EC 2.7.8.7
   CoA + apo-ACP => ACP + Adenosine 3-5-bisphosphate  (cytosol)

12. 10-methyl-dodecanoyl-ACP:malonyl-[acyl-carrier-protein] C-acyltransferase (decarboxylating), EC 2.3.1.0
   H+ + Malonyl-acyl-carrierprotein- + 10-methyl-dodecanoyl-ACP => CO2 + ACP + 12-methyl-3-oxo-tetra-decanoyl-ACP  (cytosol)
   Genes: mmp1211

13. 4-methyl-hexanoyl-ACP:malonyl-[acyl-carrier-protein] C-acyltransferase (decarboxylating), EC 2.3.1.0
   H+ + Malonyl-acyl-carrierprotein- + 4-methyl-hexanoyl-ACP => CO2 + ACP + 6-methyl-3-oxo-octanoyl-ACP  (cytosol)
   Genes: mmp1211

Subsystem: Fatty Acid Biosynthesis